Glutamate metabolism in Eubacterium sp SB2
Subsystem of AGORA2 Eubacterium sp SB2, a genome-scale metabolic model of Eubacterium sp SB2, version 2.01. It holds 7 reactions and 16 genes.

1. glutamate racemase (GLUR), EC 5.1.1.3
   D-Glutamate ⇌ L-glutamate  (cytosol)
   Genes: BN1938_RS11180

2. Glutamine Synthetase (GLNS), EC 6.3.1.2
   ATP + L-glutamate + Ammonium → ADP + L-glutamine + H+ + phosphate  (cytosol)
   Genes: BN1938_RS18045 or (BN1938_RS00460 or BN1938_RS16760)

3. glutaminase (GLUN), EC 1.4.1.13, 1.4.7.1, 3.5.1.2, 3.5.1.38, 4.3.3.6, 6.3.4.2, 6.3.5.2, 6.3.5.4, 6.3.5.5
   L-glutamine + H2O → L-glutamate + Ammonium  (cytosol)
   Genes: BN1938_RS14810 or (BN1938_RS10105 or BN1938_RS00145) or BN1938_RS00150

4. Glutamate Decarboxylase (GLUDC), EC 4.1.1.15
   L-glutamate + H+ → 4-Aminobutanoate + CO2  (cytosol)
   Genes: BN1938_RS00465

5. glutamate dehydrogenase (NAD) (GLUDxi), EC 1.4.1.4
   L-glutamate + H2O + NAD+ → 2-Oxoglutarate + H+ + NADH + Ammonium  (cytosol)
   Genes: BN1938_RS17385 or BN1938_RS14870

6. glutamate dehydrogenase (NADP) (GLUDy), EC 1.4.1.4
   L-glutamate + H2O + NADP+ ⇌ 2-Oxoglutarate + H+ + NADPH + Ammonium  (cytosol)
   Genes: (BN1938_RS21150 or BN1938_RS17385 or BN1938_RS14870) or BN1938_RS00525 or (BN1938_RS09990 or BN1938_RS00530 or BN1938_RS12470)

7. L-Glutamate:NADP+ oxidoreductase (transaminating) (GLUOX), EC 1.4.1.13
   2 L-glutamate + NADP+ ⇌ 2-Oxoglutarate + L-glutamine + H+ + NADPH  (cytosol)
   Genes: BN1938_RS00525 and (BN1938_RS12470 or BN1938_RS00530 or BN1938_RS09990)